# Biosynthesis of secondary metabolites - Edwardsiella tarda (part 2 of 3)
KEGG pathway etd01110
Organism: Edwardsiella tarda (Prokaryotes > Bacteria > Enterobacteria > Edwardsiella)
Genes are placed on KEGG's reference pathway by orthology. The organism may not use every step.

## Threonine biosynthesis, aspartate => homoserine => threonine (module M00018, complete in this genome)
(2) 4-Phospho-L-aspartate <=> L-Aspartate 4-semialdehyde. L-Aspartate 4-semialdehyde + Orthophosphate + NADP+ <=> 4-Phospho-L-aspartate + NADPH + H+ (R02291, EC 1.2.1.11). Catalysed by aspartate-semialdehyde dehydrogenase: ETAF_3031.
(3) L-Aspartate 4-semialdehyde <=> L-Homoserine. L-Homoserine + NAD+ <=> L-Aspartate 4-semialdehyde + NADH + H+ (R01773, EC 1.1.1.3). Catalysed by bifunctional aspartokinase / homoserine dehydrogenase 1: ETAF_0513; bifunctional aspartokinase / homoserine dehydrogenase 2: ETAF_3091. Alternatively: L-Homoserine + NADP+ <=> L-Aspartate 4-semialdehyde + NADPH + H+ (R01775, EC 1.1.1.3). Catalysed by bifunctional aspartokinase / homoserine dehydrogenase 1: ETAF_0513; bifunctional aspartokinase / homoserine dehydrogenase 2: ETAF_3091.
(4) L-Homoserine <=> O-Phospho-L-homoserine. ATP + L-Homoserine <=> ADP + O-Phospho-L-homoserine (R01771, EC 2.7.1.39). Catalysed by homoserine kinase: ETAF_0514.
(5) O-Phospho-L-homoserine <=> L-Threonine. O-Phospho-L-homoserine + H2O <=> L-Threonine + Orthophosphate (R01466, EC 4.2.3.1). Catalysed by threonine synthase: ETAF_0515.

## Pantothenate biosynthesis, valine/L-aspartate => pantothenate (module M00119, complete in this genome)
(1) L-Valine <=> 3-Methyl-2-oxobutanoic acid. Reaction R01214 (ETAF_0063), as in step 5 of module M00019.
(2) 3-Methyl-2-oxobutanoic acid <=> 2-Dehydropantoate. 5,10-Methylenetetrahydrofolate + 3-Methyl-2-oxobutanoic acid + H2O <=> Tetrahydrofolate + 2-Dehydropantoate (R01226, EC 2.1.2.11). Catalysed by 3-methyl-2-oxobutanoate hydroxymethyltransferase: ETAF_0629.
(3) 2-Dehydropantoate <=> (R)-Pantoate. (R)-Pantoate + NADP+ <=> 2-Dehydropantoate + NADPH + H+ (R02472, EC 1.1.1.169). Catalysed by 2-dehydropantoate 2-reductase: ETAF_0917.
(4) New starting compound: L-Aspartate <=> beta-Alanine. L-Aspartate <=> beta-Alanine + CO2 (R00489, EC 4.1.1.11, 4.1.1.15). Catalysed by aspartate 1-decarboxylase: ETAF_0627; glutamate decarboxylase: ETAF_2604.
(5) (R)-Pantoate + beta-Alanine <=> Pantothenate. ATP + (R)-Pantoate + beta-Alanine <=> AMP + Diphosphate + Pantothenate (R02473, EC 6.3.2.1). Catalysed by pantoate--beta-alanine ligase: ETAF_0628.

## Leucine biosynthesis, 2-oxoisovalerate => 2-oxoisocaproate (module M00432, complete in this genome)
(1) 3-Methyl-2-oxobutanoic acid + Acetyl-CoA <=> alpha-Isopropylmalate. alpha-Isopropylmalate + CoA <=> Acetyl-CoA + 3-Methyl-2-oxobutanoic acid + H2O (R01213, EC 2.3.3.13). Catalysed by 2-isopropylmalate synthase: ETAF_0567.
(2) alpha-Isopropylmalate <=> (2R,3S)-3-Isopropylmalate. alpha-Isopropylmalate <=> 2-Isopropylmaleate + H2O (R03968, EC 4.2.1.33). Catalysed by 3-isopropylmalate/(R)-2-methylmalate dehydratase large subunit: ETAF_0565, ETAF_1836; 3-isopropylmalate/(R)-2-methylmalate dehydratase small subunit: ETAF_0564, ETAF_1791. Then: (2R,3S)-3-Isopropylmalate <=> 2-Isopropylmaleate + H2O (R04001, EC 4.2.1.33). Catalysed by 3-isopropylmalate/(R)-2-methylmalate dehydratase large subunit: ETAF_0565, ETAF_1836; 3-isopropylmalate/(R)-2-methylmalate dehydratase small subunit: ETAF_0564, ETAF_1791.
(3) (2R,3S)-3-Isopropylmalate => 4-Methyl-2-oxopentanoate. (2R,3S)-3-Isopropylmalate + NAD+ <=> (2S)-2-Isopropyl-3-oxosuccinate + NADH + H+ (R04426, EC 1.1.1.85). Catalysed by 3-isopropylmalate dehydrogenase: ETAF_0566. Then: 4-Methyl-2-oxopentanoate + CO2 <=> (2S)-2-Isopropyl-3-oxosuccinate (R01652). Non-enzymatic.

## Phenylalanine biosynthesis, chorismate => phenylpyruvate => phenylalanine (module M00024, complete in this genome)
(1) Chorismate <=> Prephenate (R01715, EC 5.4.99.5). Catalysed by chorismate mutase: ETAF_2770; chorismate mutase / prephenate dehydratase: ETAF_2573; chorismate mutase / prephenate dehydrogenase: ETAF_2574.
(2) Prephenate <=> Phenylpyruvate. Prephenate <=> Phenylpyruvate + H2O + CO2 (R01373, EC 4.2.1.51). Catalysed by chorismate mutase / prephenate dehydratase: ETAF_2573.
(3) Phenylpyruvate <=> L-Phenylalanine. L-Phenylalanine + 2-Oxoglutarate <=> Phenylpyruvate + L-Glutamate (R00694, EC 2.6.1.1, 2.6.1.57, 2.6.1.9). Catalysed by aspartate aminotransferase: ETAF_1149; histidinol-phosphate aminotransferase: ETAF_0399, ETAF_2054; aromatic-amino-acid transaminase: ETAF_2875.

## Cysteine biosynthesis, serine => cysteine (module M00021, complete in this genome)
(1) L-Serine <=> O-Acetyl-L-serine. L-Serine + Acetyl-CoA <=> O-Acetyl-L-serine + CoA (R00586, EC 2.3.1.30). Catalysed by serine O-acetyltransferase: ETAF_1770, ETAF_3118.
(2) O-Acetyl-L-serine + Hydrogen sulfide <=> L-Cysteine. O-Acetyl-L-serine + Hydrogen sulfide <=> L-Cysteine + Acetate (R00897, EC 2.5.1.47). Catalysed by cysteine synthase: ETAF_1059.

## C10-C20 isoprenoid biosynthesis, bacteria (module M00364, complete in this genome)
(1) Dimethylallyl diphosphate + Isopentenyl diphosphate <=> Geranyl diphosphate. Dimethylallyl diphosphate + Isopentenyl diphosphate <=> Diphosphate + Geranyl diphosphate (R01658, EC 2.5.1.1). Catalysed by farnesyl diphosphate synthase: ETAF_0913.
(2) Geranyl diphosphate + Isopentenyl diphosphate <=> trans,trans-Farnesyl diphosphate. Geranyl diphosphate + Isopentenyl diphosphate <=> Diphosphate + trans,trans-Farnesyl diphosphate (R02003, EC 2.5.1.10). Catalysed by farnesyl diphosphate synthase: ETAF_0913.
(3) trans,trans-Farnesyl diphosphate + Isopentenyl diphosphate <=> Geranylgeranyl diphosphate. Reaction R02061. No gene is listed for this step.

## Lysine biosynthesis, DAP aminotransferase pathway, aspartate => lysine (module M00527, partly present)
(1) L-Aspartate <=> 4-Phospho-L-aspartate. Reaction R00480 (ETAF_0173, ETAF_0513, ETAF_3091), as in step 1 of module M00018.
(2) 4-Phospho-L-aspartate <=> L-Aspartate 4-semialdehyde. Reaction R02291 (ETAF_3031), as in step 2 of module M00018.
(3) L-Aspartate 4-semialdehyde <=> (2S,4S)-4-Hydroxy-2,3,4,5-tetrahydrodipicolinate. L-Aspartate 4-semialdehyde + Pyruvate <=> (2S,4S)-4-Hydroxy-2,3,4,5-tetrahydrodipicolinate + H2O (R10147, EC 4.3.3.7). Catalysed by 4-hydroxy-tetrahydrodipicolinate synthase: ETAF_1023.
(4) (2S,4S)-4-Hydroxy-2,3,4,5-tetrahydrodipicolinate <=> 2,3,4,5-Tetrahydrodipicolinate. 2,3,4,5-Tetrahydrodipicolinate + NAD+ + H2O <=> (2S,4S)-4-Hydroxy-2,3,4,5-tetrahydrodipicolinate + NADH + H+ (R04198, EC 1.17.1.8). Catalysed by 4-hydroxy-tetrahydrodipicolinate reductase: ETAF_0538. Alternatively: 2,3,4,5-Tetrahydrodipicolinate + NADP+ + H2O <=> (2S,4S)-4-Hydroxy-2,3,4,5-tetrahydrodipicolinate + NADPH + H+ (R04199, EC 1.17.1.8). Catalysed by 4-hydroxy-tetrahydrodipicolinate reductase: ETAF_0538.
(5) 2,3,4,5-Tetrahydrodipicolinate <=> LL-2,6-Diaminoheptanedioate. Reaction R07613. No gene is listed for this step.
(6) LL-2,6-Diaminoheptanedioate <=> meso-2,6-Diaminoheptanedioate (R02735, EC 5.1.1.7). Catalysed by diaminopimelate epimerase: ETAF_0094.
(7) meso-2,6-Diaminoheptanedioate <=> L-Lysine. meso-2,6-Diaminoheptanedioate <=> L-Lysine + CO2 (R00451, EC 4.1.1.20). Catalysed by diaminopimelate decarboxylase: pvsE (ETAF_1781), ETAF_2645.

## Ornithine-ammonia cycle (module M00978, partly present)
(1) Ammonia <=> L-Glutamine. ATP + L-Glutamate + Ammonia <=> ADP + Orthophosphate + L-Glutamine (R00253, EC 6.3.1.2). Catalysed by glutamine synthetase: ETAF_3155.
(2) L-Glutamine <=> Carbamoyl phosphate. 2 ATP + L-Glutamine + HCO3- + H2O <=> 2 ADP + Orthophosphate + L-Glutamate + Carbamoyl phosphate (R00575, EC 6.3.5.5). Catalysed by carbamoyl-phosphate synthase large subunit: ETAF_0540; carbamoyl-phosphate synthase small subunit: ETAF_0539.
(3) Carbamoyl phosphate <=> L-Citrulline. Carbamoyl phosphate + L-Ornithine <=> Orthophosphate + L-Citrulline (R01398, EC 2.1.3.3). Catalysed by ornithine carbamoyltransferase: ETAF_2806.
(4) L-Citrulline <=> N-(L-Arginino)succinate. ATP + L-Citrulline + L-Aspartate <=> AMP + Diphosphate + N-(L-Arginino)succinate (R01954, EC 6.3.4.5). Catalysed by argininosuccinate synthase: ETAF_3142.
(5) N-(L-Arginino)succinate <=> L-Arginine. N-(L-Arginino)succinate <=> Fumarate + L-Arginine (R01086, EC 4.3.2.1). Catalysed by argininosuccinate lyase: ETAF_3141.
(6) L-Arginine <=> CO2 + Ammonia. Reaction R13308. No gene is listed for this step.

## Glyoxylate cycle (module M00012, partly present)
(1) Acetyl-CoA + Oxaloacetate <=> Citrate. Citrate + CoA <=> Acetyl-CoA + H2O + Oxaloacetate (R00351, EC 2.3.3.1). Catalysed by citrate synthase: ETAF_2330.
(2) Citrate <=> cis-Aconitate. Citrate <=> cis-Aconitate + H2O (R01325, EC 4.2.1.3). Catalysed by aconitate hydratase 2 / 2-methylisocitrate dehydratase: ETAF_0608.
(3) cis-Aconitate <=> Isocitrate. Isocitrate <=> cis-Aconitate + H2O (R01900, EC 4.2.1.3). Catalysed by aconitate hydratase 2 / 2-methylisocitrate dehydratase: ETAF_0608.
(4) Isocitrate <=> Glyoxylate. Reaction R00479. No gene is listed for this step.
(5) Acetyl-CoA + Glyoxylate => (S)-Malate. Reaction R00472 or R00473 then R10612. No gene is listed for this step.
(6) (S)-Malate <=> Oxaloacetate. (S)-Malate + NAD+ <=> Oxaloacetate + NADH + H+ (R00342, EC 1.1.1.37). Catalysed by malate dehydrogenase: ETAF_0341.

## Trehalose biosynthesis, D-glucose-1P => trehalose (module M00565, partly present)
(1) D-Glucose 1-phosphate <=> ADP-glucose. ATP + D-Glucose 1-phosphate <=> Diphosphate + ADP-glucose (R00948, EC 2.7.7.27). Catalysed by glucose-1-phosphate adenylyltransferase: ETAF_2994, ETAF_2997.
(2) ADP-glucose <=> Amylose. ADP-glucose + Amylose <=> ADP + Amylose (R02421, EC 2.4.1.21). Catalysed by starch synthase: ETAF_2998.
(3) Amylose <=> Starch (R02110, EC 2.4.1.18). Catalysed by 1,4-alpha-glucan branching enzyme: ETAF_2995.
(4) Starch <=> Maltodextrin. Reaction R11261. No gene is listed for this step.
(5) Maltodextrin <=> 1-alpha-D-[(1->4)-alpha-D-Glucosyl](n-1)-alpha-D-glucopyranoside. Reaction R01824. No gene is listed for this step.
(6) 1-alpha-D-[(1->4)-alpha-D-Glucosyl](n-1)-alpha-D-glucopyranoside <=> alpha,alpha-Trehalose. Reaction R11256. No gene is listed for this step.

## dTDP-L-Rha biosynthesis, Glc-1P => dTDP-L-Rha (module M00793, partly present)
(1) D-Glucose 1-phosphate <=> dTDP-glucose. dTTP + D-Glucose 1-phosphate <=> Diphosphate + dTDP-glucose (R02328, EC 2.7.7.24). Catalysed by glucose-1-phosphate thymidylyltransferase: ETAF_0079.
(2) dTDP-glucose <=> dTDP-4-oxo-6-deoxy-D-glucose. dTDP-glucose <=> dTDP-4-oxo-6-deoxy-D-glucose + H2O (R06513, EC 4.2.1.46). Catalysed by dTDP-glucose 4,6-dehydratase: ETAF_0078.
(3) dTDP-4-oxo-6-deoxy-D-glucose <=> dTDP-4-dehydro-beta-L-rhamnose. Reaction R06514. No gene is listed for this step.
(4) dTDP-4-dehydro-beta-L-rhamnose <=> dTDP-L-rhamnose. Reaction R02777. No gene is listed for this step.

## Further reactions
* Acetyl-CoA <=> Acetoacetyl-CoA. 2 Acetyl-CoA <=> CoA + Acetoacetyl-CoA (R00238, EC 2.3.1.9). Catalysed by acetyl-CoA C-acetyltransferase: ETAF_1823, ETAF_1918.
* trans-Anhydromevalonate 5-phosphate <=> Isopentenyl phosphate. trans-Anhydromevalonate 5-phosphate <=> Isopentenyl phosphate + CO2 (R12895, EC 4.1.1.126). Catalysed by flavin prenyltransferase: ubiX.
* 2-Phosphoglycolate <=> Glycolate. 2-Phosphoglycolate + H2O <=> Glycolate + Orthophosphate (R01334, EC 3.1.3.18). Catalysed by phosphoglycolate phosphatase: ETAF_2946.
* Hydrogen peroxide <=> Oxygen. 2 Hydrogen peroxide <=> Oxygen + 2 H2O (R00009, EC 1.11.1.6). Catalysed by catalase: ETAF_1272.
* Glycine <=> L-Serine. 5,10-Methylenetetrahydrofolate + Glycine + H2O <=> Tetrahydrofolate + L-Serine (R00945, EC 2.1.2.1). Catalysed by glycine hydroxymethyltransferase: ETAF_2559.
* Hydroxypyruvate <=> D-Glycerate. D-Glycerate + NAD+ <=> Hydroxypyruvate + NADH + H+ (R01388, EC 1.1.1.81). Catalysed by glyoxylate/hydroxypyruvate reductase: ETAF_1311.
* Hydroxypyruvate <=> D-Glycerate. D-Glycerate + NADP+ <=> Hydroxypyruvate + NADPH + H+ (R01392, EC 1.1.1.79, 1.1.1.81). Catalysed by glyoxylate/hydroxypyruvate reductase: ETAF_1311.
* Glycine <=> Ammonia. Glycine + Tetrahydrofolate + NAD+ <=> 5,10-Methylenetetrahydrofolate + Ammonia + CO2 + NADH + H+ (R01221, EC 1.4.1.27). Catalysed by glycine cleavage system P protein (glycine dehydrogenase): ETAF_2669; dihydrolipoyl dehydrogenase: ETAF_0606, ETAF_3140; glycine cleavage system T protein (aminomethyltransferase): ETAF_2671; glycine cleavage system H protein: ETAF_2670.
* 3,4-Dihydroxy-L-phenylalanine <=> 4,5-seco-Dopa. 3,4-Dihydroxy-L-phenylalanine + Oxygen <=> 4,5-seco-Dopa (R08836, EC 1.13.11.-). Catalysed by 4,5-DOPA dioxygenase extradiol: ETAF_0427.
* D-Fructose 6-phosphate <=> D-Mannose 6-phosphate. D-Mannose 6-phosphate <=> D-Fructose 6-phosphate (R00772, EC 5.3.1.8). Catalysed by mannose-6-phosphate isomerase: ETAF_1544.
* Anthraniloyl-CoA <=> 2-Methylquinolin-4-ol. Anthraniloyl-CoA + 2 Malonyl-CoA <=> 2-Methylquinolin-4-ol + 3 CO2 + 3 CoA (R12049, EC 2.3.1.-). Catalysed by acyl carrier protein: ETAF_0782, ETAF_0783, ETAF_1897.
* Indoleglycerol phosphate <=> Indole. Indoleglycerol phosphate <=> Indole + D-Glyceraldehyde 3-phosphate (R02340, EC 4.2.1.20). Catalysed by tryptophan synthase alpha chain: ETAF_1419; tryptophan synthase beta chain: ETAF_1420.
* L-Methionine <=> S-Adenosyl-L-methionine. Orthophosphate + Diphosphate + S-Adenosyl-L-methionine <=> ATP + L-Methionine + H2O (R00177, EC 2.5.1.6). Catalysed by S-adenosylmethionine synthetase: ETAF_2694.
* Prephenate <=> L-Arogenate. Oxaloacetate + L-Arogenate <=> L-Aspartate + Prephenate (R01731, EC 2.6.1.57). Catalysed by aromatic-amino-acid transaminase: ETAF_2875.
* L-Ornithine <=> D-Ornithine (R00672, EC 5.1.1.12). Catalysed by ornithine racemase: ETAF_2801.
* L-Arogenate <=> L-Phenylalanine. L-Arogenate <=> L-Phenylalanine + H2O + CO2 (R00691, EC 4.2.1.51). Catalysed by chorismate mutase / prephenate dehydratase: ETAF_2573.
* L-Lysine <=> Cadaverine. L-Lysine <=> Cadaverine + CO2 (R00462, EC 4.1.1.18). Catalysed by lysine decarboxylase: ETAF_0246, ETAF_0700, ETAF_2734.
* L-Glutamate + L-Cysteine => gamma-L-Glutamyl-L-cysteine. ATP + L-Glutamate + L-Cysteine <=> ADP + Orthophosphate + gamma-L-Glutamyl-L-cysteine (R00894, EC 6.3.2.2). Catalysed by glutamate---cysteine ligase: ETAF_2591.
* trans,trans-Farnesyl diphosphate <=> di-trans,poly-cis-Undecaprenyl diphosphate. trans,trans-Farnesyl diphosphate + 8 Isopentenyl diphosphate <=> di-trans,poly-cis-Undecaprenyl diphosphate + 8 Diphosphate (R06447, EC 2.5.1.31). Catalysed by undecaprenyl diphosphate synthase: ETAF_0684.
* trans,trans-Farnesyl diphosphate <=> all-trans-Octaprenyl diphosphate. trans,trans-Farnesyl diphosphate + 5 Isopentenyl diphosphate <=> all-trans-Octaprenyl diphosphate + 5 Diphosphate (R09248, EC 2.5.1.90). Catalysed by octaprenyl-diphosphate synthase: ETAF_0343.
* Acyl-carrier protein + Malonyl-CoA <=> Malonyl-[acyl-carrier protein]. Malonyl-CoA + Acyl-carrier protein <=> CoA + Malonyl-[acyl-carrier protein] (R01626, EC 2.3.1.39). Catalysed by [acyl-carrier-protein] S-malonyltransferase: ETAF_1899.
* Acetyl-CoA <=> Malonyl-CoA. ATP + Acetyl-CoA + HCO3- <=> ADP + Orthophosphate + Malonyl-CoA (R00742, EC 6.4.1.2). Catalysed by acetyl-CoA carboxylase, biotin carboxylase subunit: ETAF_2840; acetyl-CoA carboxylase carboxyl transferase subunit alpha: ETAF_0695; acetyl-CoA carboxylase carboxyl transferase subunit beta: ETAF_2183; acetyl-CoA carboxylase biotin carboxyl carrier protein: ETAF_2839.
* Acetate <=> Acetyl-CoA. ATP + Acetate + CoA <=> AMP + Diphosphate + Acetyl-CoA (R00235, EC 6.2.1.1). Catalysed by acetyl-CoA synthetase: ETAF_0161.
* cis-beta-D-Glucosyl-2-hydroxycinnamate <=> cis-2-Hydroxycinnamate. cis-beta-D-Glucosyl-2-hydroxycinnamate + H2O <=> cis-2-Hydroxycinnamate + D-Glucose (R04998, EC 3.2.1.21). Catalysed by beta-glucosidase: ETAF_0020, ETAF_2142, ETAF_2599.
* Malonyl-CoA <=> Dodecanoyl-[acyl-carrier protein]. Malonyl-CoA + Acetyl-CoA <=> Dodecanoyl-[acyl-carrier protein] (R11671). Catalysed by 3-oxoacyl-[acyl-carrier protein] reductase: ETAF_0771, ETAF_1898, ETAF_2177; [acyl-carrier-protein] S-malonyltransferase: ETAF_1899.
* L-Aspartate <=> Oxaloacetate. L-Aspartate + 2-Oxoglutarate <=> Oxaloacetate + L-Glutamate (R00355, EC 2.6.1.1). Catalysed by aspartate aminotransferase: ETAF_1149.
* Oxaloacetate <=> Phosphoenolpyruvate. ATP + Oxaloacetate <=> ADP + Phosphoenolpyruvate + CO2 (R00341, EC 4.1.1.49). Catalysed by phosphoenolpyruvate carboxykinase (ATP): ETAF_2967.
* Pyruvate <=> Phosphoenolpyruvate. ATP + Pyruvate + H2O <=> AMP + Phosphoenolpyruvate + Orthophosphate (R00199, EC 2.7.9.2). Catalysed by pyruvate, water dikinase: ETAF_1617.
* Pyruvate <=> Phosphoenolpyruvate. ATP + Pyruvate <=> ADP + Phosphoenolpyruvate (R00200, EC 2.7.1.40). Catalysed by pyruvate kinase: ETAF_1342, ETAF_1669.
* Pyruvate <=> Acetyl-CoA. Pyruvate + CoA + NAD+ <=> Acetyl-CoA + CO2 + NADH + H+ (R00209, EC 1.2.1.104). Catalysed by pyruvate dehydrogenase E1 component: ETAF_0604; dihydrolipoyl dehydrogenase: ETAF_0606, ETAF_3140; pyruvate dehydrogenase E2 component (dihydrolipoyllysine-residue acetyltransferase): ETAF_0605.
* Pyruvate <=> Acetyl-CoA. 2 Reduced ferredoxin + Acetyl-CoA + CO2 + 2 H+ <=> 2 Oxidized ferredoxin + Pyruvate + CoA (R01196, EC 1.2.7.1). Catalysed by pyruvate-ferredoxin/flavodoxin oxidoreductase: ETAF_1607, ETAF_2248.
* 4-Coumarate <=> 4-Hydroxystyrene. 4-Coumarate <=> 4-Hydroxystyrene + CO2 (R02952, EC 4.1.1.102). Catalysed by flavin prenyltransferase: ubiX.
* Sinapyl alcohol <=> Syringyl lignin (R03919, EC 1.11.1.21). Catalysed by catalase-peroxidase: ETAF_0832.
* L-Tyrosine <=> 3-(4-Hydroxyphenyl)pyruvate. L-Tyrosine + 2-Oxoglutarate <=> 3-(4-Hydroxyphenyl)pyruvate + L-Glutamate (R00734, EC 2.6.1.1, 2.6.1.57, 2.6.1.9). Catalysed by aspartate aminotransferase: ETAF_1149; histidinol-phosphate aminotransferase: ETAF_0399, ETAF_2054; aromatic-amino-acid transaminase: ETAF_2875.
* Coniferyl alcohol <=> Guaiacyl lignin (R02596, EC 1.11.1.21). Catalysed by catalase-peroxidase: ETAF_0832.
* 4-Coumaryl alcohol <=> p-Hydroxyphenyl lignin (R04007, EC 1.11.1.21). Catalysed by catalase-peroxidase: ETAF_0832.
* Dimethylallyl diphosphate <=> tRNA containing 6-isopentenyladenosine. Dimethylallyl diphosphate + tRNA adenine <=> Diphosphate + tRNA containing 6-isopentenyladenosine (R01122, EC 2.5.1.75). Catalysed by tRNA dimethylallyltransferase: miaA (ETAF_0303).
* Dimethylallyl diphosphate <=> 1-Hydroxy-2-methyl-2-butenyl 4-diphosphate. Dimethylallyl diphosphate + 2 Oxidized ferredoxin + H2O <=> 1-Hydroxy-2-methyl-2-butenyl 4-diphosphate + 2 Reduced ferredoxin + 2 H+ (R08210, EC 1.17.7.4). Catalysed by 4-hydroxy-3-methylbut-2-en-1-yl diphosphate reductase: ETAF_0533.
* Menaquinone <=> Menaquinol. Menaquinone + H+ + NADH <=> Menaquinol + NAD+ (R02964, EC 1.6.5.2). Catalysed by NAD(P)H dehydrogenase (quinone): ETAF_2115.
* 2,3-Dihydroxybenzoate <=> Enterochelin. 6 ATP + 3 2,3-Dihydroxybenzoate + 3 L-Serine <=> Enterochelin + 6 AMP + 6 Diphosphate (R07644, EC 6.3.2.14). Catalysed by enterobactin synthetase component D / holo-[acyl-carrier protein] synthase: ETAF_1831.
* Phylloquinol <=> Phylloquinone. Phylloquinone + NADH + H+ <=> Phylloquinol + NAD+ (R03816, EC 1.6.5.2). Catalysed by NAD(P)H dehydrogenase (quinone): ETAF_2115.
* L-Valine <=> 3-Methyl-2-oxobutanoic acid. L-Valine + Pyruvate <=> 3-Methyl-2-oxobutanoic acid + L-Alanine (R01215, EC 2.6.1.66). Catalysed by valine--pyruvate aminotransferase: ETAF_0010; alanine-synthesizing transaminase: ETAF_2162.
* 2-Oxoglutarate <=> Succinyl-CoA. 2-Oxoglutarate + CoA + NAD+ <=> Succinyl-CoA + CO2 + NADH + H+ (R08549, EC 1.2.1.105). Catalysed by 2-oxoglutarate dehydrogenase E1 component: ETAF_2325; dihydrolipoyl dehydrogenase: ETAF_0606, ETAF_3140; 2-oxoglutarate dehydrogenase E2 component (dihydrolipoamide succinyltransferase): ETAF_2324.
* L-Glutamate <=> 2-Oxoglutarate. 2 L-Glutamate + NADP+ <=> L-Glutamine + 2-Oxoglutarate + NADPH + H+ (R00114, EC 1.4.1.13). Catalysed by glutamate synthase (NADPH) large chain: ETAF_0478; glutamate synthase (NADPH) small chain: ETAF_0477.
* L-Glutamate <=> L-Glutamyl 5-phosphate. ATP + L-Glutamate <=> ADP + L-Glutamyl 5-phosphate (R00239, EC 2.7.2.11). Catalysed by glutamate 5-kinase: ETAF_0738.
* L-Glutamate <=> N-Acetyl-L-glutamate. Acetyl-CoA + L-Glutamate <=> CoA + N-Acetyl-L-glutamate (R00259, EC 2.3.1.1). Catalysed by amino-acid N-acetyltransferase: ETAF_0655.
* N-Acetyl-L-glutamate <=> N-Acetyl-L-glutamate 5-phosphate. ATP + N-Acetyl-L-glutamate <=> ADP + N-Acetyl-L-glutamate 5-phosphate (R02649, EC 2.7.2.8). Catalysed by acetylglutamate kinase: ETAF_3143.
* Uroporphyrinogen I <=> Coproporphyrinogen I. Uroporphyrinogen I <=> Coproporphyrinogen I + 4 CO2 (R04972, EC 4.1.1.37). Catalysed by uroporphyrinogen decarboxylase: ETAF_0153.
* 3-Phospho-D-glycerate <=> 3-Phospho-D-glyceroyl phosphate. ATP + 3-Phospho-D-glycerate <=> ADP + 3-Phospho-D-glyceroyl phosphate (R01512, EC 2.7.2.3). Catalysed by phosphoglycerate kinase: ETAF_2686.
* 3-Phospho-D-glycerate <=> 3-Phosphonooxypyruvate. 3-Phospho-D-glycerate + NAD+ <=> 3-Phosphonooxypyruvate + NADH + H+ (R01513, EC 1.1.1.95). Catalysed by D-3-phosphoglycerate dehydrogenase / 2-oxoglutarate reductase: ETAF_2679.
* L-Serine <=> Pyruvate. L-Serine <=> Pyruvate + Ammonia (R00220, EC 4.3.1.17, 4.3.1.19). Catalysed by L-serine dehydratase: ETAF_1662, ETAF_2044; threonine dehydratase: ETAF_0065, tdcB (ETAF_0834).
* L-Serine <=> O-Phospho-L-serine. O-Phospho-L-serine + H2O <=> L-Serine + Orthophosphate (R00582, EC 3.1.3.3). Catalysed by phosphoserine phosphatase: ETAF_0489.
* O-Phospho-L-serine <=> 3-Phosphonooxypyruvate. O-Phospho-L-serine + 2-Oxoglutarate <=> 3-Phosphonooxypyruvate + L-Glutamate (R04173, EC 2.6.1.52). Catalysed by phosphoserine aminotransferase: ETAF_1970.
* L-Serine <=> L-Cysteine. L-Serine + Hydrogen sulfide <=> L-Cysteine + H2O (R00891, EC 4.2.1.22). Catalysed by cystathionine beta-synthase: uptG (ETAF_1740).
* L-Serine <=> L-Cystathionine. L-Serine + L-Homocysteine <=> L-Cystathionine + H2O (R01290, EC 4.2.1.22). Catalysed by cystathionine beta-synthase: uptG.
* L-Cystathionine <=> L-Cysteine. L-Cystathionine + H2O <=> L-Cysteine + Ammonia + 2-Oxobutanoate (R01001, EC 4.4.1.1). Catalysed by cystathionine gamma-lyase: ETAF_1741.
* L-Cystathionine <=> L-Homocysteine. L-Cystathionine + H2O <=> L-Homocysteine + Ammonia + Pyruvate (R01286, EC 4.4.1.13). Catalysed by cysteine-S-conjugate beta-lyase: ETAF_0983; cysteine-S-conjugate beta-lyase: ETAF_0905, ETAF_1323.
* L-Homocysteine <=> L-Methionine. 5-Methyltetrahydrofolate + L-Homocysteine <=> Tetrahydrofolate + L-Methionine (R00946, EC 2.1.1.13). Catalysed by 5-methyltetrahydrofolate--homocysteine methyltransferase: ETAF_0172.
* 2-(2'-Methylthio)ethylmalic acid <=> 3-(2'-Methylthio)ethylmalic acid (R08620, EC 4.2.1.170). Catalysed by 3-isopropylmalate/(R)-2-methylmalate dehydratase large subunit: ETAF_0565, ETAF_1836.
* 2-Oxo-5-methylthiopentanoic acid <=> Homomethionine. 2-Oxo-5-methylthiopentanoic acid + L-Amino acid <=> Homomethionine + 2-Oxo acid (R08622, EC 2.6.1.-). Catalysed by branched-chain amino acid aminotransferase: ETAF_0063.
* L-Homocysteine <=> L-Methionine. 5-Methyltetrahydropteroyltri-L-glutamate + L-Homocysteine <=> Tetrahydropteroyltri-L-glutamate + L-Methionine (R04405, EC 2.1.1.14). Catalysed by 5-methyltetrahydropteroyltriglutamate--homocysteine methyltransferase: ETAF_0115.
* D-Glycerate <=> 2-Phospho-D-glycerate. D-Glycerate + ATP <=> 2-Phospho-D-glycerate + ADP (R08572, EC 2.7.1.165). Catalysed by glycerate 2-kinase: ETAF_3011.
* 2-Phospho-D-glycerate <=> Phosphoenolpyruvate. 2-Phospho-D-glycerate <=> Phosphoenolpyruvate + H2O (R00658, EC 4.2.1.11). Catalysed by enolase 1/2/3: ETAF_2094, ETAF_2445.
* 2-Phospho-D-glycerate <=> 3-Phospho-D-glycerate (R01518, EC 5.4.2.11, 5.4.2.12). Catalysed by 2,3-bisphosphoglycerate-dependent phosphoglycerate mutase: ETAF_2310; 2,3-bisphosphoglycerate-independent phosphoglycerate mutase: ETAF_3123; 2,3-bisphosphoglycerate-dependent phosphoglycerate mutase: ETAF_0495.
* Ammonia <=> Carbamoyl phosphate. ATP + Ammonia + HCO3- <=> ADP + Carbamoyl phosphate + H2O (R00150, EC 2.7.2.2). Catalysed by carbamate kinase: yqeA (ETAF_2864).
* Ammonia <=> L-Glutamine. L-Glutamine + H2O <=> L-Glutamate + Ammonia (R00256, EC 3.5.1.2, 6.3.5.5). Catalysed by glutaminase: ETAF_0231, ETAF_2602; carbamoyl-phosphate synthase large subunit: ETAF_0540; carbamoyl-phosphate synthase small subunit: ETAF_0539.
* L-Proline <=> (S)-1-Pyrroline-5-carboxylate. L-Proline + NAD+ <=> (S)-1-Pyrroline-5-carboxylate + NADH + H+ (R01248, EC 1.5.1.2). Catalysed by pyrroline-5-carboxylate reductase: ETAF_3082.
* L-Proline <=> (S)-1-Pyrroline-5-carboxylate. L-Proline + NADP+ <=> (S)-1-Pyrroline-5-carboxylate + NADPH + H+ (R01251, EC 1.5.1.2). Catalysed by pyrroline-5-carboxylate reductase: ETAF_3082.
* L-Proline <=> (S)-1-Pyrroline-5-carboxylate. L-Proline + Quinone <=> (S)-1-Pyrroline-5-carboxylate + Hydroquinone (R01253, EC 1.5.5.2). Catalysed by RHH-type transcriptional regulator, proline utilization regulon repressor / proline dehydrogenase / delta 1-pyrroline-5-carboxylate dehydrogenase: ETAF_1499.
* ATP + Glycerol <=> ADP + sn-Glycerol 3-phosphate (R00847, EC 2.7.1.30). Catalysed by glycerol kinase: ETAF_3104.
